One subsystem of Path2Models BMID000000142099, a genome-scale metabolic model of Ignavibacterium album (strain DSM 19864 / JCM 16511 / NBRC 101810 / Mat9-16): 1 reaction and 1 gene.
The model assigns no subsystems; reactions are grouped by the KEGG pathway of their KEGG reaction, so a group may be only a fragment of its pathway. Arrows are two-way because the pipeline did not curate directions.

reaction | equation | compartment | EC | gene rule | PMID
Acetyl-CoA:acetyl-CoA C-acetyltransferase | CoA + acetoacetyl-CoA(4-) <-> 2 acetyl-CoA(4-) | intracellular | 2.3.1.16, 2.3.1.9 | IALB_1572 | -

Subsystem: Synthesis and degradation of ketone bodies